One subsystem of AGORA2 Acinetobacter calcoaceticus DSM 30006 CIP 81 8, a genome-scale metabolic model of Acinetobacter calcoaceticus DSM 30006 CIP 81 8, version 2.01: 10 reactions and 9 genes.

reaction | equation | compartment | EC | gene rule | PMID
4-amino-5-hydroxymethyl-2-methylpyrimidine synthetase | 5-amino-1-(5-phospho-D-ribosyl)imidazole + H2O -> 4-Amino-5-hydroxymethyl-2-methylpyrimidine + glycolaldehyde + 0.5 O2 + phosphate | cytosol | - | F936_RS04410 | -
hydroxymethylpyrimidine kinase (ATP) | 4-Amino-5-hydroxymethyl-2-methylpyrimidine + ATP -> 4-Amino-2-methyl-5-phosphomethylpyrimidine + ADP + H+ | cytosol | 2.7.1.49 | F936_RS15280 | -
phosphomethylpyrimidine kinase | 4-Amino-2-methyl-5-phosphomethylpyrimidine + ATP -> 2-Methyl-4-amino-5-hydroxymethylpyrimidine diphosphate + ADP | cytosol | 2.7.4.7 | F936_RS15280 | -
thiamine-phosphate diphosphorylase | 2-Methyl-4-amino-5-hydroxymethylpyrimidine diphosphate + 4-Methyl-5-(2-phosphoethyl)-thiazole + H+ -> Diphosphate + Thiamin monophosphate | cytosol | 2.5.1.3 | F936_RS06000 | -
thiamine-phosphate kinase | ATP + Thiamin monophosphate -> ADP + Thiamine diphosphate | cytosol | 2.7.4.16 | F936_RS02015 | -
4-amino-2-methyl-5-phosphomethylpyrimidine synthetase | 5-amino-1-(5-phospho-D-ribosyl)imidazole + H2O + NAD+ -> 4-Amino-2-methyl-5-phosphomethylpyrimidine + 2 Formate + 3 H+ + NADH | cytosol | - | - | -
Glycine oxidase | Glycine + O2 -> Hydrogen peroxide + Iminoglycine | cytosol | 1.4.3.19 | F936_RS14895 | -
Glycine oxidase | Glycine + H2O + O2 -> glyoxylate + Hydrogen peroxide + Ammonium | cytosol | 1.4.3.19, 1.4.3.3 | F936_RS14895 | -
hydroxyethylthiazole kinase | 4-Methyl-5-(2-hydroxyethyl)-thiazole + ATP -> 4-Methyl-5-(2-phosphoethyl)-thiazole + ADP + H+ | cytosol | 2.7.1.50 | F936_RS07825 | -
thiazole phosphate synthesis | ATP + L-cysteine + 1-deoxy-D-xylulose 5-phosphate + L-tyrosine -> 4-Hydroxy-benzyl alcohol + 4-Methyl-5-(2-phosphoethyl)-thiazole + L-alanine + AMP + CO2 + H2O + H+ + Diphosphate | cytosol | - | unknown genes and F936_RS06840 and F936_RS12035 and F936_RS06835 and unknown gene | -

Subsystem: Thiamine metabolism